Pathway: Amino sugar and nucleotide sugar metabolism - Chlamydia trachomatis Ia/SotonIa3
KEGG pathway ctrj00520
Organism: Chlamydia trachomatis Ia/SotonIa3 (Prokaryotes > Bacteria > Chlamydiota > Chlamydia)
Derived from the reference map by orthology, which does not show that the pathway is active here.
Class: Metabolism > Glycan biosynthesis and metabolism

## UDP-MurNAc biosynthesis, Fru-6P => UDP-MurNAc (module M00995, complete in this genome)
(1) D-Fructose 6-phosphate => D-Glucosamine 6-phosphate. L-Glutamine + D-Fructose 6-phosphate <=> L-Glutamate + D-Glucosamine 6-phosphate (R00768, EC 2.6.1.16). Catalysed by glutamine---fructose-6-phosphate transaminase (isomerizing): SOTONIA3_00874.
(2) D-Glucosamine 6-phosphate <=> alpha-D-Glucosamine 1-phosphate. alpha-D-Glucosamine 1-phosphate <=> D-Glucosamine 6-phosphate (R02060, EC 5.4.2.10). Catalysed by phosphoglucosamine mutase: SOTONIA3_00873.
(3) alpha-D-Glucosamine 1-phosphate => N-Acetyl-alpha-D-glucosamine 1-phosphate. Acetyl-CoA + alpha-D-Glucosamine 1-phosphate <=> CoA + N-Acetyl-alpha-D-glucosamine 1-phosphate (R05332, EC 2.3.1.157). Catalysed by bifunctional UDP-N-acetylglucosamine pyrophosphorylase / glucosamine-1-phosphate N-acetyltransferase: SOTONIA3_00668.
(4) N-Acetyl-alpha-D-glucosamine 1-phosphate => UDP-N-acetyl-alpha-D-glucosamine. UTP + N-Acetyl-alpha-D-glucosamine 1-phosphate <=> Diphosphate + UDP-N-acetyl-alpha-D-glucosamine (R00416, EC 2.7.7.23). Catalysed by UDP-N-acetylglucosamine/UDP-N-acetylgalactosamine diphosphorylase: SOTONIA3_00763; bifunctional UDP-N-acetylglucosamine pyrophosphorylase / glucosamine-1-phosphate N-acetyltransferase: SOTONIA3_00668.
(5) UDP-N-acetyl-alpha-D-glucosamine => UDP-N-acetyl-3-(1-carboxyvinyl)-D-glucosamine. Phosphoenolpyruvate + UDP-N-acetyl-alpha-D-glucosamine <=> UDP-N-acetyl-3-(1-carboxyvinyl)-D-glucosamine + Orthophosphate (R00660, EC 2.5.1.7). Catalysed by UDP-N-acetylglucosamine 1-carboxyvinyltransferase: SOTONIA3_00482.
(6) UDP-N-acetyl-3-(1-carboxyvinyl)-D-glucosamine => UDP-N-acetylmuramate. UDP-N-acetylmuramate + NAD+ <=> UDP-N-acetyl-3-(1-carboxyvinyl)-D-glucosamine + NADH + H+ (R03191, EC 1.3.1.98). Catalysed by UDP-N-acetylmuramate dehydrogenase: SOTONIA3_00890. Alternatively: UDP-N-acetylmuramate + NADP+ <=> UDP-N-acetyl-3-(1-carboxyvinyl)-D-glucosamine + NADPH + H+ (R03192, EC 1.3.1.98). Catalysed by UDP-N-acetylmuramate dehydrogenase: SOTONIA3_00890.

## Further reactions
- N-Acetyl-alpha-D-galactosamine 1-phosphate <=> UDP-N-acetyl-D-galactosamine. UTP + N-Acetyl-alpha-D-galactosamine 1-phosphate <=> Diphosphate + UDP-N-acetyl-D-galactosamine (R10183, EC 2.7.7.83). Catalysed by UDP-N-acetylglucosamine/UDP-N-acetylgalactosamine diphosphorylase: SOTONIA3_00763.
- D-Mannose 6-phosphate <=> D-Mannose 1-phosphate (R01818, EC 5.4.2.8). Catalysed by phosphomannomutase: SOTONIA3_00306.
- alpha-D-Glucose 6-phosphate <=> beta-D-Fructose 6-phosphate (R02740, EC 5.3.1.9). Catalysed by glucose-6-phosphate isomerase: SOTONIA3_00398.
- alpha-D-Glucose 6-phosphate <=> D-Fructose 6-phosphate (R13199, EC 5.3.1.9). Catalysed by glucose-6-phosphate isomerase: SOTONIA3_00398.
- D-Glucose 1-phosphate <=> ADP-glucose. ATP + D-Glucose 1-phosphate <=> Diphosphate + ADP-glucose (R00948, EC 2.7.7.27). Catalysed by glucose-1-phosphate adenylyltransferase: SOTONIA3_00521.

## Modules complete in this genome
- UDP-GlcNAc biosynthesis, prokaryotes, Fru-6P => UDP-GlcNAc (M00909)
- UDP-MurNAc biosynthesis, Fru-6P => UDP-MurNAc (M00995)
